Pelagibacter_ubique_HTCC1062_SEED_model (yw595/SEED): Folate Biosynthesis
Organism: Candidatus Pelagibacter ubique HTCC1062
13 reactions and 12 genes.

reaction | equation | compartment | EC | gene rule | PMID
rxn01257: chorismate:L-glutamine aminotransferase | L-Glutamine + Chorismate <-> L-Glutamate + ADC | cytosol | 2.6.1.85 | (peg.1061) or (peg.838 and peg.902) | -
rxn00689: Tetrahydrofolate:L-glutamate gamma-ligase (ADP-forming) | ATP + L-Glutamate + Tetrahydrofolate -> ADP + Phosphate + H+ + THF-L-glutamate | cytosol | 6.3.2.17 | peg.795 | -
rxn01603: 7,8-dihydropteroate:L-glutamate ligase (ADP-forming) | ATP + L-Glutamate + Dihydropteroate -> ADP + Phosphate + H+ + Dihydrofolate | cytosol | 6.3.2.17 | peg.795 | -
rxn00686: 5,6,7,8-Tetrahydrofolate:NADP+ oxidoreductase | NADP + Tetrahydrofolate <-> NADPH + H+ + Dihydrofolate | cytosol | 1.5.1.3 | peg.685 | -
rxn01602: Dihydrofolate:NADP+ oxidoreductase | NADP + Dihydrofolate <-> NADPH + H+ + Folate | cytosol | 1.5.1.3 | peg.685 | -
rxn03841: 4-amino-4-deoxychorismate pyruvate-lyase | ADC -> Pyruvate + H+ + ABEE | cytosol | 4.1.3.38 | peg.839 | -
rxn02200: 2-Amino-4-hydroxy-6-hydroxymethyl-7,8-dihydropteridine:4- | ABEE + 6-hydroxymethyl dihydropterin <-> H2O + Dihydropteroate | cytosol | 2.5.1.15 | peg.1214 | -
rxn02201: 2-Amino-4-hydroxy-6-hydroxymethyl-7,8-dihydropteridine- | ABEE + 2-Amino-4-hydroxy-6-hydroxymethyl-7-8-dihydropteridinediphosphate -> PPi + Dihydropteroate | cytosol | 2.5.1.15 | peg.1214 | -
rxn02504: 2-Amino-4-hydroxy-6-(D-erythro-1,2,3-trihydroxypropyl)-7,8- | Dihydroneopterin <-> Glycolaldehyde + 6-hydroxymethyl dihydropterin | cytosol | 4.1.2.25 | peg.686 | -
rxn02503: ATP:2-amino-4-hydroxy-6-hydroxymethyl-7,8-dihydropteridine | ATP + 6-hydroxymethyl dihydropterin <-> AMP + 2-Amino-4-hydroxy-6-hydroxymethyl-7-8-dihydropteridinediphosphate | cytosol | 2.7.6.3 | peg.1317 | -
rxn00692: 5,10-Methylenetetrahydrofolate:glycine hydroxymethyltransferase | H2O + Glycine + 5-10-Methylenetetrahydrofolate <-> L-Serine + Tetrahydrofolate | cytosol | 2.1.2.1 | peg.1259 | -
rxn00690: Formate:tetrahydrofolate ligase (ADP-forming) | ATP + Formate + Tetrahydrofolate <-> ADP + Phosphate + 10-Formyltetrahydrofolate | cytosol | 3.5.4.9 | peg.345 | -
rxn00907: 5,10-methylenetetrahydrofolate:NADP+ oxidoreductase | NADP + 5-10-Methylenetetrahydrofolate <-> NADPH + 5-10-Methenyltetrahydrofolate | cytosol | 1.5.1.5 | peg.121 | -